# Phosphatidylethanolamine Biosynthesis PE(22:6(5Z,8E,10Z,13Z,15E,19Z)-2OH(7S, 17S)/18:0) (SMP0127614, PW129233)

Organism: Homo sapiens
Category: Metabolite Pathway / Metabolic

## Description
Phosphatidylethanolamines (PE) are a class of phospholipids that incorporate a phosphoric acid headgroup into a diacylglycerol backbone. They are the second most abundant phospholipid in eukaryotic cell membranes, and contrary to phosphatidylcholine, it is concentrated with phosphatidylserine in the cell membrane's inner leaflet. In Homo sapiens, there exist two phosphatidylethanolamine biosynthesis pathways. In the visualization, all enzymes that are dark green in colour are membrane-localized. The first pathway synthesizes phosphatidylethanolamine from ethanolamine via the Kennedy pathway. First, the cytosol-localized enzyme choline/ethanolamine kinase catalyzes the conversion of choline into phosphocholine. Second, choline-phosphate cytidylyltransferase, localized to the endoplasmic reticulum membrane, catalyzes the conversion of phosphocholine to CDP-choline. Last, choline/ethanolaminephosphotransferase catalyzes phosphatidylcholine biosynthesis from CDP-choline. It requires either magnesium or manganese ions as cofactors. Phosphatidylethanolamine is also synthesized from phosphatidylserine at the mitochondrial inner membrane by phosphatidylserine decarboxylase. Phosphatidylserine, itself, is synthesized using a base-exchange reaction with phosphatidylcholine. This reaction is catalyzed by phosphatidylserine synthase which is located in the endoplasmic reticulum membrane.

## Reactions among these elements
1. Ethanolamine + Adenosine triphosphate => O-Phosphoethanolamine + Adenosine diphosphate + Hydrogen Ion; enzyme: Choline/ethanolamine kinase (CHKA)
2. Cytidine triphosphate + O-Phosphoethanolamine => Pyrophosphate + CDP-ethanolamine; enzyme: Ethanolamine-phosphate cytidylyltransferase (PCYT2)

## Proteins
Choline/ethanolamine kinase (CHKB, Q9Y259); Ethanolamine-phosphate cytidylyltransferase (PCYT2, Q99447); PhosphatidylSerine SYnthase; Choline/EthanolaminePhosphoTransferase

## Genes in the diagram
CHKA, PTDSS1, PISD, CEPT1

## Metabolites
Adenosine diphosphate; Adenosine triphosphate; Carbon dioxide; CDP-ethanolamine; Choline; Cytidine monophosphate; Cytidine triphosphate; Ethanolamine; Hydrogen Ion; L-Serine; O-Phosphoethanolamine; Phosphatidylcholine; Pyrophosphate

## References
PMID 22791820, PMID 10893425, PMID 19915674, PMID 1618328, PMID 16554811, PMID 15489334, PMID 9083101, PMID 14702039